Pathway: Pentose and glucuronate interconversions - Streptomyces sp. CNQ-509
KEGG pathway strc00040
Organism: Streptomyces sp. CNQ-509 (Prokaryotes > Bacteria > Actinomycetota > Streptomyces)
Derived from the reference map by orthology, which does not show that the pathway is active here.
Class: Metabolism > Carbohydrate metabolism

Reactions:
UDP-glucose <=> UDP-glucuronate. UDP-glucose + H2O + 2 NAD+ <=> UDP-glucuronate + 2 NADH + 2 H+ (R00286, EC 1.1.1.22). Catalysed by UDPglucose 6-dehydrogenase: AA958_11470, AA958_25195.
D-Xylulose <=> D-Xylulose 5-phosphate. ATP + D-Xylulose <=> ADP + D-Xylulose 5-phosphate (R01639, EC 2.7.1.17). Catalysed by xylulokinase: AA958_02450, AA958_08780, AA958_19905, AA958_27375.
D-Glucose 1-phosphate => UDP-glucose. UTP + D-Glucose 1-phosphate <=> Diphosphate + UDP-glucose (R00289, EC 2.7.7.9). Catalysed by UTP--glucose-1-phosphate uridylyltransferase: AA958_12350.
D-Mannonate <=> 2-Dehydro-3-deoxy-D-gluconate. D-Mannonate <=> 2-Dehydro-3-deoxy-D-gluconate + H2O (R05606, EC 4.2.1.8). Catalysed by mannonate dehydratase: AA958_14220.
L-Xylulose <=> L-Xylulose 1-phosphate. ATP + L-Xylulose <=> ADP + L-Xylulose 1-phosphate (R01902, EC 2.7.1.5). Catalysed by rhamnulokinase: AA958_02230.
L-Xylulose <=> L-Lyxose (R01906, EC 5.3.1.-). Catalysed by L-rhamnose isomerase / sugar isomerase: AA958_02220.
D-Xylose <=> D-Xylulose (R01432, EC 5.3.1.5). Catalysed by xylose isomerase: AA958_02445.
Pectate => 4-(4-Deoxy-alpha-D-gluc-4-enuronosyl)-D-galacturonate. Pectate <=> 4-(4-Deoxy-alpha-D-gluc-4-enuronosyl)-D-galacturonate + Pectate (R02361, EC 4.2.2.2). Catalysed by pectate lyase: AA958_05455, AA958_31685.
2-Dehydro-3-deoxy-D-gluconate <=> (4S)-4,6-Dihydroxy-2,5-dioxohexanoate. 2-Dehydro-3-deoxy-D-gluconate + NAD+ <=> (4S)-4,6-Dihydroxy-2,5-dioxohexanoate + NADH + H+ (R01542, EC 1.1.1.127). Catalysed by 2-dehydro-3-deoxy-D-gluconate 5-dehydrogenase: AA958_14265.
D-Ribulose 5-phosphate <=> D-Xylulose 5-phosphate (R01529, EC 5.1.3.1). Catalysed by ribulose-phosphate 3-epimerase: AA958_03050.
D-Ribitol 5-phosphate <=> D-Ribulose 5-phosphate. D-Ribitol 5-phosphate + NADP+ <=> D-Ribulose 5-phosphate + NADPH + H+ (R01525, EC 1.1.1.405). Catalysed by ribitol-5-phosphate 2-dehydrogenase (NADP+) / D-ribitol-5-phosphate cytidylyltransferase: AA958_25170.
D-Arabinose <=> D-Ribulose (R01577, EC 5.3.1.3). Catalysed by L-fucose/D-arabinose isomerase: AA958_19885.
D-Ribulose <=> D-Ribulose 5-phosphate. ATP + D-Ribulose <=> ADP + D-Ribulose 5-phosphate (R01526, EC 2.7.1.47). Catalysed by D-ribulokinase: AA958_27950.
D-Ribulose 1-phosphate <=> Glycerone phosphate + Glycolaldehyde (R12696, EC 4.1.2.17). Catalysed by L-fuculose-phosphate aldolase: AA958_05270, AA958_31260.
L-Arabinose <=> L-Ribulose (R01761, EC 5.3.1.4). Catalysed by L-arabinose isomerase: AA958_02180.
D-Ribitol 5-phosphate <=> CDP-ribitol. CTP + D-Ribitol 5-phosphate <=> Diphosphate + CDP-ribitol (R02921, EC 2.7.7.40). Catalysed by ribitol-5-phosphate 2-dehydrogenase (NADP+) / D-ribitol-5-phosphate cytidylyltransferase: AA958_25170.

Compounds on the reference map, across all species:
Pyruvate; 2-Oxoglutarate; UDP-glucose; D-Glucose 1-phosphate; Glycerone phosphate; Glycerol; UDP-glucuronate; D-Xylose; D-Glucuronate; D-Ribulose 5-phosphate; 2-Dehydro-3-deoxy-D-gluconate; D-Arabinose; D-Xylulose 5-phosphate; L-Arabinose; Glycolaldehyde; D-Ribulose; D-Xylulose; L-Xylulose; D-Galacturonate; Xylitol; 2,5-Dioxopentanoate; Pectate; Ribitol; D-Lyxose; D-Xylonate; L-Ribulose; D-Mannonate; L-Arabitol; D-Tagaturonate; 3-Dehydro-L-gulonate; Pectin; CDP-ribitol; L-Gulonate; D-Altronate; D-Fructuronate; D-Ribitol 5-phosphate; L-Ribulose 5-phosphate; L-Lyxose; D-Arabitol; D-Xylonolactone; Digalacturonate; L-Glyceraldehyde; D-Xylono-1,4-lactone; beta-D-Glucuronoside; L-Xylulose 5-phosphate; 2-Dehydro-3-deoxy-D-xylonate; 5-Dehydro-4-deoxy-D-glucuronate; (4S)-4,6-Dihydroxy-2,5-dioxohexanoate; (4R,5S)-4,5,6-Trihydroxy-2,3-dioxohexanoate; D-Glucuronate 1-phosphate; L-Xylonate; L-Lyxonate; 4-(4-Deoxy-alpha-D-gluc-4-enuronosyl)-D-galacturonate; L-Xylulose 1-phosphate; 3-Dehydro-L-gulonate 6-phosphate; L-Galactonate; 2-Dehydro-3-deoxy-L-galactonate; D-Ribulose 1-phosphate; 4-Deoxy-L-threo-hex-4-enopyranuronate

Related pathways:
Glycolysis / Gluconeogenesis; Citrate cycle (TCA cycle); Pentose phosphate pathway; Galactose metabolism; Ascorbate and aldarate metabolism; Amino sugar and nucleotide sugar metabolism; Glycerolipid metabolism; Inositol phosphate metabolism; Riboflavin metabolism
